# Tyrosine metabolism - Xanthomonas citri subsp. citri Aw12879
KEGG pathway xci00350
Organism: Xanthomonas citri subsp. citri Aw12879 (Prokaryotes > Bacteria > other Gammaproteobacteria > Xanthomonas)
Genes are placed on KEGG's reference pathway by orthology. The organism may not use every step.
Class: Metabolism > Amino acid metabolism

Tyrosine degradation, tyrosine => homogentisate (module M00044, complete in this genome)
1. L-Tyrosine <=> 3-(4-Hydroxyphenyl)pyruvate. L-Tyrosine + 2-Oxoglutarate <=> 3-(4-Hydroxyphenyl)pyruvate + L-Glutamate (R00734, EC 2.6.1.57, 2.6.1.9). Catalysed by histidinol-phosphate aminotransferase: hisC (XCAW_02571), hisC (XCAW_02696), hisC (XCAW_04116); aromatic-amino-acid transaminase: tyrB (XCAW_00514).
2. 3-(4-Hydroxyphenyl)pyruvate => Homogentisate. 3-(4-Hydroxyphenyl)pyruvate + Oxygen <=> Homogentisate + CO2 (R02521, EC 1.13.11.27). Catalysed by 4-hydroxyphenylpyruvate dioxygenase: XCAW_00863.
3. Homogentisate => 4-Maleylacetoacetate. Homogentisate + Oxygen <=> 4-Maleylacetoacetate (R02519, EC 1.13.11.5). Catalysed by homogentisate 1,2-dioxygenase: hmgA (XCAW_00865).
4. 4-Maleylacetoacetate <=> 4-Fumarylacetoacetate (R03181, EC 5.2.1.2). Catalysed by maleylacetoacetate isomerase: gst (XCAW_04311).
5. 4-Fumarylacetoacetate => Acetoacetate + Fumarate. Acetoacetate + Fumarate <=> 4-Fumarylacetoacetate + H2O (R01364, EC 3.7.1.2). Catalysed by fumarylacetoacetate (FAA) hydrolase: mhpD (XCAW_04312).

Further reactions
  Tyramine => 4-Hydroxyphenylacetaldehyde. Tyramine + H2O + Oxygen <=> 4-Hydroxyphenylacetaldehyde + Ammonia + Hydrogen peroxide (R02382, EC 1.4.3.4). Catalysed by monoamine oxidase: XCAW_04119.
  3-Fumarylpyruvate => Pyruvate + Fumarate. 3-Fumarylpyruvate + H2O <=> Fumarate + Pyruvate (R01085, EC 3.7.1.20). Catalysed by fumarylpyruvate hydrolase: mhpD (XCAW_01019).
  2,4-Dihydroxyhept-2-enedioate => Succinate semialdehyde. Succinate semialdehyde + Pyruvate <=> 2,4-Dihydroxyhept-2-enedioate (R01647, EC 4.1.2.52). Catalysed by 4-hydroxy-2-oxoheptanedioate aldolase: mphE (XCAW_03462).
  Succinate semialdehyde => Succinate. Succinate semialdehyde + NAD+ + H2O <=> Succinate + NADH + H+ (R00713, EC 1.2.1.16). Catalysed by succinate-semialdehyde dehydrogenase / glutarate-semialdehyde dehydrogenase: gabD (XCAW_02142).
  Succinate semialdehyde => Succinate. Succinate semialdehyde + NADP+ + H2O <=> Succinate + NADPH + H+ (R00714, EC 1.2.1.16, 1.2.1.79). Catalysed by succinate-semialdehyde dehydrogenase / glutarate-semialdehyde dehydrogenase: gabD.
  Dopamine => 3,4-Dihydroxyphenylacetaldehyde. Dopamine + H2O + Oxygen <=> 3,4-Dihydroxyphenylacetaldehyde + Ammonia + Hydrogen peroxide (R04300, EC 1.4.3.4). Catalysed by monoamine oxidase: XCAW_04119.
  3-Methoxytyramine => 3-Methoxy-4-hydroxyphenylacetaldehyde. 3-Methoxytyramine + H2O + Oxygen <=> 3-Methoxy-4-hydroxyphenylacetaldehyde + Hydrogen peroxide + Ammonia (R04890, EC 1.4.3.4). Catalysed by monoamine oxidase: XCAW_04119.
  L-Noradrenaline => 3,4-Dihydroxymandelaldehyde. L-Noradrenaline + H2O + Oxygen <=> 3,4-Dihydroxymandelaldehyde + Ammonia + Hydrogen peroxide (R02532, EC 1.4.3.4). Catalysed by monoamine oxidase: XCAW_04119.
  L-Normetanephrine => 3-Methoxy-4-hydroxyphenylglycolaldehyde. L-Normetanephrine + H2O + Oxygen <=> 3-Methoxy-4-hydroxyphenylglycolaldehyde + Ammonia + Hydrogen peroxide (R04893, EC 1.4.3.4). Catalysed by monoamine oxidase: XCAW_04119.
  L-Adrenaline => 3,4-Dihydroxymandelaldehyde. L-Adrenaline + H2O + Oxygen <=> 3,4-Dihydroxymandelaldehyde + Methylamine + Hydrogen peroxide (R02919, EC 1.4.3.4). Catalysed by monoamine oxidase: XCAW_04119.
  L-Metanephrine => 3-Methoxy-4-hydroxyphenylglycolaldehyde. L-Metanephrine + H2O + Oxygen <=> 3-Methoxy-4-hydroxyphenylglycolaldehyde + Hydrogen peroxide + Methylamine (R04894, EC 1.4.3.4). Catalysed by monoamine oxidase: XCAW_04119.
  3,4-Dihydroxyphenylethyleneglycol <=> 3,4-Dihydroxymandelaldehyde. 3,4-Dihydroxyphenylethyleneglycol + NAD+ <=> 3,4-Dihydroxymandelaldehyde + NADH + H+ (R04880, EC 1.1.1.1). Catalysed by alcohol dehydrogenase: adhP (XCAW_01347); S-(hydroxymethyl)glutathione dehydrogenase / alcohol dehydrogenase: adhC (XCAW_03848), adhC (XCAW_03929).

Modules complete in this genome
  Tyrosine degradation, tyrosine => homogentisate (M00044)
